Fructose and mannose metabolism in Helicobacter pylori 26695
Subsystem of KBase model GCF_000008525.1, a genome-scale metabolic model of Helicobacter pylori 26695. It holds 5 reactions and 5 genes.
The model file names no subsystems; reactions are grouped by the subsystem or pathway that their identifiers have in BiGG, VMH, KEGG or MetaCyc, so a group may be only a fragment of its pathway.

1. D-Fructose 1-phosphate D-glyceraldehyde-3-phosphate-lyase (rxn01870_c0), EC 4.1.2.13
   D-fructose-1-phosphate <-> Glycerone-phosphate + D-Glyceraldehyde  (cytosol)
   Genes: HP0176

2. GDP-L-fucose:NADP+ 4-oxidoreductase (3,5-epimerizing) (rxn03962_c0), EC 1.1.1.271
   NADP + GDP-L-fucose <-> NADPH + H+ + GDP-4-dehydro-D-rhamnose  (cytosol)
   Genes: HP0045

3. D-Mannose 6-phosphate 1,6-phosphomutase (rxn01329_c0), EC 5.4.2.8
   D-mannose-6-phosphate <-> D-Mannose1-phosphate  (cytosol)
   Genes: HP1275

4. GDP:D-mannose-1-phosphate guanylyltransferase (rxn00640_c0), EC 2.7.7.22
   GDP + D-Mannose1-phosphate <-> Phosphate + GDP-mannose  (cytosol)
   Genes: HP0043

5. GDP-mannose 4,6-hydro-lyase (GDP-4-dehydro-6-deoxy-D-mannose-forming) (rxn00642_c0), EC 4.2.1.47
   GDP-mannose -> H2O + GDP-4-dehydro-D-rhamnose  (cytosol)
   Genes: HP0044

Genes: HP0044, HP0176, HP0043, HP0045, HP1275